GECKO model of TFA model of The Consensus Genome-Scale Metabolic Model of Yeast (SchubertP/DeleteriousGenes): Growth
Organism: Saccharomyces cerevisiae S288C
9 reactions.

reaction | equation | compartment | EC | gene rule | PMID
ATPM: non-growth associated maintenance reaction | ATP + H2O → ADP + H+ + phosphate + flux forward coupling for R_ATPM | cytoplasm | 3.6.1.15, 3.6.1.3, 3.6.1.5 | - | -
CarbohydrateSynth: carbohydrate pseudoreaction | 0.73914 (1->3)-beta-D-glucan [cell envelope] + 0.24696 (1->6)-beta-D-glucan [cell envelope] + 0.02361 chitin [cytoplasm] + 0.35689 Glycogen [cytoplasm] + 0.70204 Mannan [cytoplasm] + 0.13655 trehalose [cytoplasm] → carbohydrate [cytoplasm] | several | - | - | -
Biomass: biomass pseudoreaction | 55.3 ATP [cytoplasm] + 55.3 H2O [cytoplasm] + lipid [cytoplasm] + 3 NADPH [cytoplasm] + 0.8 protein [cytoplasm] + carbohydrate [cytoplasm] + RNA [cytoplasm] + DNA [cytoplasm] + cofactor [cytoplasm] + ion [cytoplasm] + 0.1 protein N-glycosylated protein mass fraction [cell envelope] + 0.1 GPI anchored protein (1 short and 1 long chain FAs) - protein mass fraction [endoplasmic reticulum] → 55.3 ADP [cytoplasm] + Biomass: total [cytoplasm] + 52.3 H+ [cytoplasm] + 3 NADP(+) [cytoplasm] + 55.3 phosphate [cytoplasm] | several | - | - | -
CofactorSynth: cofactor pseudoreaction | 0.00019 CoA [cytoplasm] + 0.0001 FAD [cytoplasm] + 1e-06 glutathione [cytoplasm] + 0.0173732 H+ [cytoplasm] + 0.00265 NAD [cytoplasm] + 0.00015 NADH [cytoplasm] + 0.00057 NADP(+) [cytoplasm] + 0.0027 NADPH [cytoplasm] + 0.00099 riboflavin [cytoplasm] + 0.0001 TDP [cytoplasm] + 6.34e-05 THF [cytoplasm] + 0.0001 heme a [cytoplasm] + 0.001 biotin [cytoplasm] + 0.001 [2Fe-2S] iron-sulfur cluster [cytoplasm] + 0.0001 L-Threonylcarbamoyladenylate [cytoplasm] + 0.001 deoxyhypusine [cytoplasm] + 0.001 pyridoxal 5'-phosphate [cytoplasm] + 0.001 NADPH [mitochondrion] → cofactor [cytoplasm] | several | - | - | -
DnaSynth: DNA pseudoreaction | 0.0036 dATP + 0.0024 dCTP + 0.0024 dGTP + 0.0036 dTTP → DNA + 0.012 diphosphate | cytoplasm | - | - | -
IonSynth: ion pseudoreaction | 0.0224361 H+ + 3.04e-05 iron(2+) + 0.00363 potassium + 0.00397 sodium + 0.02 sulphate + 0.00129 chloride + 0.00273 Mn(2+) + 0.000748 Zn(2+) + 0.000217 Ca(2+) + 0.00124254 Mg(2+) + 0.000659 Cu2(+) + 0.0001 3',5'-cyclic AMP → ion | cytoplasm | - | - | -
LipidSynth: lipid pseudoreaction - merge | lipid backbone + lipid chain → lipid | cytoplasm | - | - | 18687109
ProteinSynth: protein pseudoreaction | 0.347737 Ala-tRNA(Ala) + 0.194296 Arg-tRNA(Arg) + 0.191468 Asn-tRNA(Asn) + 0.24036 Asp-tRNA(Asp) + 0.0375595 Cys-tRNA(Cys) + 0.14116 Gln-tRNA(Gln) + 0.296487 Glu-tRNA(Glu) + 0.283749 Gly-tRNA(Gly) + 0.0835671 His-tRNA(His) + 0.26549 Ile-tRNA(Ile) + 0.362523 Leu-tRNA(Leu) + 0.3294 Lys-tRNA(Lys) + 0.0814975 Met-tRNA(Met) + 0.166796 Phe-tRNA(Phe) + 0.179821 Pro-tRNA(Pro) + 0.277726 Ser-tRNA(Ser) + 0.235173 Thr-tRNA(Thr) + 0.0385698 Trp-tRNA(Trp) + 0.123026 Tyr-tRNA(Tyr) + 0.314605 Val-tRNA(Val) → 4.17786 H+ + 0.347737 tRNA(Ala) + 0.194296 tRNA(Arg) + 0.191468 tRNA(Asn) + 0.24036 tRNA(Asp) + 0.0375595 tRNA(Cys) + 0.14116 tRNA(Gln) + 0.296487 tRNA(Glu) + 0.283749 tRNA(Gly) + 0.0835671 tRNA(His) + 0.26549 tRNA(Ile) + 0.362523 tRNA(Leu) + 0.3294 tRNA(Lys) + 0.0814975 tRNA(Met) + 0.166796 tRNA(Phe) + 0.179821 tRNA(Pro) + 0.277726 tRNA(Ser) + 0.235173 tRNA(Thr) + 0.0385698 tRNA(Trp) + 0.123026 tRNA(Tyr) + 0.314605 tRNA(Val) + protein | cytoplasm | - | - | -
RnaSynth: RNA pseudoreaction | 0.0445348 ATP + 0.0432762 CTP + 0.0445348 GTP + 0.0579921 UTP → RNA + 0.190338 diphosphate | cytoplasm | - | - | -